Membrane Lipid Metabolism in Escherichia coli str. K-12 substr. MG1655
Subsystem of iJR904 (opencobra/m_model_collection), a genome-scale metabolic model of Escherichia coli str. K-12 substr. MG1655. It holds 21 reactions and 19 genes.
The model file names no subsystems; reactions are grouped by the subsystem or pathway that their identifiers have in BiGG, VMH, KEGG or MetaCyc, so a group may be only a fragment of its pathway.

reaction | equation | compartment | EC | gene rule | PMID
acetyl-CoA C-acetyltransferase | 2 Acetyl-CoA ⇌ Acetoacetyl-CoA + CoA | cytosol | 2.3.1.9 | atoB | -
Acetyl-CoA ACP transacylase | Acetyl-CoA + acyl carrier protein ⇌ CoA + Acetyl-ACP | cytosol | 2.3.1.-, 2.3.1.179, 2.3.1.180 | fabH | -
beta-ketoacyl-ACP synthase | H+ + Malonyl-[acyl-carrier protein] + Acetyl-ACP → Acetoacetyl-ACP + CO2 + acyl carrier protein | cytosol | 2.3.1.-, 2.3.1.179, 2.3.1.180 | fabF or fabB | -
Malonyl-CoA-ACP transacylase | acyl carrier protein + Malonyl-CoA ⇌ Malonyl-[acyl-carrier protein] + CoA | cytosol | 2.3.1.-, 2.3.1.0, 2.3.1.39 | fabD | -
Fatty acid biosynthesis (n-C12:0) | Acetoacetyl-ACP + 10 NADPH + 14 H+ + 4 Malonyl-[acyl-carrier protein] → 5 H2O + 4 CO2 + Dodecanoyl-ACP (n-C12:0ACP) + 10 NADP+ + 4 acyl carrier protein | cytosol | - | (fabZ and fabF and fabG and fabI) or (fabB and fabZ and fabG and fabI) or (fabB and fabA and fabG and fabI) or (fabA and fabF and fabG and fabI) | -
3-hydroxy-myristoyl-ACP synthesis | NADPH + 2 H+ + Dodecanoyl-ACP (n-C12:0ACP) + Malonyl-[acyl-carrier protein] → CO2 + (R)-3-Hydroxytetradecanoyl-[acyl-carrier protein] + NADP+ + acyl carrier protein | cytosol | - | (fabB and fabG) or (fabF and fabG) | -
Fatty acid biosynthesis (n-C14:0) | Acetoacetyl-ACP + 12 NADPH + 17 H+ + 5 Malonyl-[acyl-carrier protein] → 6 H2O + 5 CO2 + Myristoyl-ACP (n-C14:0ACP) + 12 NADP+ + 5 acyl carrier protein | cytosol | - | (fabZ and fabB and fabG and fabI) or (fabB and fabA and fabG and fabI) or (fabA and fabF and fabG and fabI) or (fabZ and fabF and fabI and fabG) | -
Phosphatidic acid synthase (Ecoli) | cis-octadec-11-enoyl-[acyl-carrier protein] (n-C18:1) + 0.1 cis-tetradec-7-enoyl-[acyl-carrier protein] (n-C14:1) + 0.14 cis-hexadec-9-enoyl-[acyl-carrier protein] (n-C16:1) + Glycerol 3-phosphate + 0.04 Myristoyl-ACP (n-C14:0ACP) + 0.72 Palmitoyl-ACP (n-C16:0ACP) → 2 acyl carrier protein + 0.02 phosphatidate (E.coli) | cytosol | - | plsC and plsB | -
CDP-Diacylglycerol synthetase (Ecoli) | CTP + H+ + 0.02 phosphatidate (E.coli) ⇌ Diphosphate + 0.02 CDPdiacylglycerol (E coli) | cytosol | - | cdsA | -
CDP-Diacylglycerol pyrophostatase (Ecoli) | H2O + 0.02 CDPdiacylglycerol (E coli) → 2 H+ + CMP + 0.02 phosphatidate (E.coli) | cytosol | - | cdh | -
Phosphatidylglycerol synthase (Ecoli) | Glycerol 3-phosphate + 0.02 CDPdiacylglycerol (E coli) ⇌ 0.02 Phosphatidylglycerophosphate (Ecoli) + H+ + CMP | cytosol | - | pgsA | -
Phosphatidylglycerol phosphate phosphatase (Ecoli) | H2O + 0.02 Phosphatidylglycerophosphate (Ecoli) → Phosphate + 0.02 Phosphatidylglycerol (Ecoli) | cytosol | 3.1.3.27 | pgpA or pgpB | -
Cardiolipin Synthase (E.coli) | 0.04 Phosphatidylglycerol (Ecoli) ⇌ Glycerol + 0.02 Cardiolipin (Ecoli) | cytosol | - | clsA | -
Phosphatidylserine syntase (Ecoli) | L-Serine + 0.02 CDPdiacylglycerol (E coli) ⇌ H+ + 0.02 phosphatidylserine (Ecoli) + CMP | cytosol | - | pssA | -
Phosphatidylserine decarboxylase (Ecoli) | H+ + 0.02 phosphatidylserine (Ecoli) → CO2 + 0.02 Phosphatidylethanolamine (ecoli) | cytosol | 4.1.1.65 | psd | -
Fatty acid biosynthesis (n-C14:1) | Acetoacetyl-ACP + 11 NADPH + 16 H+ + 5 Malonyl-[acyl-carrier protein] → 6 H2O + 5 CO2 + cis-tetradec-7-enoyl-[acyl-carrier protein] (n-C14:1) + 11 NADP+ + 5 acyl carrier protein | cytosol | - | fabB and fabZ and fabA and fabI and fabG | -
Fatty acid biosynthesis (n-C16:0) | Acetoacetyl-ACP + 14 NADPH + 20 H+ + 6 Malonyl-[acyl-carrier protein] → 7 H2O + 6 CO2 + Palmitoyl-ACP (n-C16:0ACP) + 14 NADP+ + 6 acyl carrier protein | cytosol | - | (fabZ and fabF and fabI and fabG) or (fabB and fabZ and fabI and fabG) or (fabB and fabA and fabI and fabG) or (fabA and fabF and fabI and fabG) | -
Fatty acid biosynthesis (n-C16:1) | Acetoacetyl-ACP + 13 NADPH + 19 H+ + 6 Malonyl-[acyl-carrier protein] → 7 H2O + 6 acyl carrier protein + 6 CO2 + 13 NADP+ + cis-hexadec-9-enoyl-[acyl-carrier protein] (n-C16:1) | cytosol | - | fabB and fabZ and fabA and fabG and fabI | -
Fatty acid biosynthesis (n-C18:1) | Acetoacetyl-ACP + 15 NADPH + 22 H+ + 7 Malonyl-[acyl-carrier protein] → 8 H2O + 7 CO2 + cis-octadec-11-enoyl-[acyl-carrier protein] (n-C18:1) + 15 NADP+ + 7 acyl carrier protein | cytosol | - | fabB and fabZ and fabA and fabF and fabG and fabI | -
beta-ketoacyl-ACP synthase (2) | Acetyl-CoA + H+ + Malonyl-[acyl-carrier protein] → Acetoacetyl-ACP + CO2 + CoA | cytosol | 2.3.1.180 | fabH | -
Malonyl-ACP decarboxylase | H+ + Malonyl-[acyl-carrier protein] → CO2 + Acetyl-ACP | cytosol | 2.3.1, 4.1.1.87 | fabB | -

Genes: atoB, fabH, fabZ, fabF, fabG, fabI, fabB, fabA, cdh, clsA, cdsA, fabD, plsC, plsB, pgpA, pgpB, pgsA, psd, pssA